KBase model GCF_001941945.1: Citrate cycle (TCA cycle)
Organism: Roseomonas gilardii
11 reactions and 16 genes.
The model file names no subsystems; reactions are grouped by the subsystem or pathway that their identifiers have in BiGG, VMH, KEGG or MetaCyc, so a group may be only a fragment of its pathway.

- NAD + L-Malate <-> NADH + Oxaloacetate + H+ in the cytosol. (S)-malate:NAD+ oxidoreductase (EC 1.1.1.299, 1.1.1.37), encoded by RGI145_RS16110 and RGI145_RS14440 and RGI145_RS06360 and RGI145_RS16375 and RGI145_RS16715.
- H2O + Acetyl-CoA + Oxaloacetate -> CoA + H+ + Citrate in the cytosol. acetyl-CoA:oxaloacetate C-acetyltransferase (thioester-hydrolysing) (EC 2.3.3.1, 2.3.3.16, 2.3.3.3), encoded by RGI145_RS12005 and RGI145_RS20030.
- Citrate <-> H2O + cis-Aconitate in the cytosol. citrate hydro-lyase (cis-aconitate-forming) (EC 4.2.1.3, 4.2.1.4), encoded by RGI145_RS21890 and RGI145_RS05990.
- Isocitrate <-> H2O + cis-Aconitate in the cytosol. isocitrate hydro-lyase (cis-aconitate-forming) (EC 4.2.1.3), encoded by RGI145_RS21890 and RGI145_RS05990.
- ATP + CoA + Succinate <-> ADP + Phosphate + Succinyl-CoA in the cytosol. Succinate:CoA ligase (ADP-forming) (EC 6.2.1.5), encoded by RGI145_RS16100 and RGI145_RS16105.
- Succinyl-CoA + Dihydrolipoamide <-> CoA + S-Succinyldihydrolipoamide in the cytosol. succinyl-CoA:enzyme N6-(dihydrolipoyl)lysine S-succinyltransferase (EC 2.3.1.61), encoded by RGI145_RS16090.
- Lipoamide + 3-Carboxy-1-hydroxypropyl-ThPP <-> TPP + S-Succinyldihydrolipoamide in the cytosol. 3-Carboxy-1-hydroxypropyl-ThPP:lipoamde (EC 1.2.4.2), encoded by RGI145_RS16095.
- 2-Oxoglutarate + TPP + H+ -> CO2 + 3-Carboxy-1-hydroxypropyl-ThPP in the cytosol. 2-Oxoglutarate:Thiamin diphosphate 2-oxidoreductase(decarboxylating (EC 1.2.4.2), encoded by RGI145_RS16095.
- L-Malate <-> H2O + Fumarate in the cytosol. (S)-malate hydro-lyase (fumarate-forming) (EC 4.2.1.2), encoded by RGI145_RS12970 or RGI145_RS12990.
- NADP + Isocitrate <-> NADPH + H+ + Oxalosuccinate in the cytosol. Isocitrate:NADP+ oxidoreductase (decarboxylating) (EC 1.1.1.42), encoded by RGI145_RS13350.
- H+ + Oxalosuccinate -> CO2 + 2-Oxoglutarate in the cytosol. oxalosuccinate carboxy-lyase (2-oxoglutarate-forming) (EC 1.1.1.42, 4.1.1.-), encoded by RGI145_RS13350.

Genes: RGI145_RS13350, RGI145_RS16095, RGI145_RS16090, RGI145_RS16110, RGI145_RS14440, RGI145_RS06360, RGI145_RS16375, RGI145_RS16715, RGI145_RS16100, RGI145_RS16105, RGI145_RS12970, RGI145_RS12990, RGI145_RS21890, RGI145_RS05990, RGI145_RS12005, RGI145_RS20030